gallate degradation III (anaerobic) in Faecalibacterium taiwanense
Subsystem of faecalibacterium_taiwanense (brovolia/bacmodel), a genome-scale metabolic model of Faecalibacterium taiwanense. It holds 15 reactions and 8 genes.

- ATP + Propionate <=> ADP + Propionyl phosphate in the cytosol. ATP:propanoate phosphotransferase (EC 2.7.2.15, 2.7.2.1), encoded by scaffold5_size311984_32.
- Propionate + Lactoyl-CoA <=> H+ + L-Lactate + Propionyl-CoA in the cytosol. lactoyl-CoA:propanoate CoA-transferase (EC 2.8.3.1, 2.8.3.8), encoded by scaffold5_size311984_112.
- Acetyl-CoA + Propionate <=> Acetate + Propionyl-CoA in the cytosol. Acetyl-CoA:propanoate CoA-transferase (EC 2.8.3.1, 2.8.3.8), encoded by scaffold5_size311984_112.
- ATP + Acetate <=> ADP + Acetylphosphate in the cytosol. ATP:acetate phosphotransferase (EC 2.7.2.1), encoded by scaffold5_size311984_32.
- Phosphate + Acetyl-CoA <=> CoA + Acetylphosphate in the cytosol. acetyl-CoA:phosphate acetyltransferase (EC 2.3.1.8), encoded by scaffold3_size318724_201.
- Acetate + Butyryl-CoA <=> Acetyl-CoA + Butyrate in the cytosol. Butanoyl-CoA:acetate CoA-transferase (EC 2.8.3.8), encoded by scaffold5_size311984_112.
- Acetoacetyl-CoA + Acetate <=> Acetyl-CoA + Acetoacetate in the cytosol. Acetoacetyl-CoA:acetate CoA-transferase (EC 2.8.3.1, 2.8.3.8), encoded by scaffold2_size492260_284.
- Acetate + Lactoyl-CoA <=> H+ + L-Lactate + Acetyl-CoA in the cytosol. rxn03798 (EC 2.8.3.1, 2.8.3.8), encoded by scaffold5_size311984_112.
- H+ + Acetyl-CoA + 3-Hydroxy-5-oxohexanoate <=> Acetate + 3-Hydroxy-5-oxohexanoyl-CoA in the cytosol. 3-hydroxy-5-oxohexanoyl-CoA:acetate CoA-transferase (EC 2.8.3.1, 2.8.3.8), encoded by scaffold5_size311984_112.
- Acetate + Acyl-CoA => H+ + Acetyl-CoA + Alkanate in the cytosol. Acyl-CoA:acetate CoA-transferase (EC 2.8.3.1, 2.8.3.8), encoded by scaffold5_size311984_112.
- Acetyl-CoA + Hexanoate <=> Acetate + Hexanoyl-CoA in the cytosol. Acetyl-CoA:hexanoate-CoA transferase (EC 2.8.3.1, 2.8.3.8), encoded by scaffold5_size311984_112.
- (S)-3-Hydroxybutyryl-CoA <=> H2O + Crotonyl-CoA in the cytosol. (S)-3-Hydroxybutanoyl-CoA hydro-lyase (EC 4.2.1.150), encoded by scaffold2_size492260_287 or scaffold5_size311984_113.
- (R)-3-Hydroxybutanoyl-CoA <=> H2O + Crotonyl-CoA in the cytosol. (3R)-3-Hydroxybutanoyl-CoA hydro-lyase (EC 4.2.1.150), encoded by scaffold2_size492260_287 or scaffold5_size311984_113.
- H2O + H+ + Crotonyl-CoA <=> 3-Hydroxybutanoyl-CoA in the cytosol. rxn03874 (EC 4.2.1.150), encoded by scaffold2_size492260_287 or scaffold5_size311984_113.
- 2 NADH + Crotonyl-CoA + 2 Oxidizedferredoxin => 2 NAD + Butyryl-CoA + 2 Reducedferredoxin in the cytosol. Butyryl-CoA dehydrogenase (Etf complex) (EC 1.3.1.109), encoded by scaffold2_size492260_290 or scaffold2_size492260_291.